One subsystem of AGORA2 Campylobacter jejuni subsp jejuni NCTC 11168 BN148, a genome-scale metabolic model of Campylobacter jejuni subsp jejuni NCTC 11168 BN148, version 2.01: 5 reactions and 3 genes.

1. Propanoate:CoA ligase (AMP-forming) irreversible
   ATP + proton + Propionate → Propinol adenylate + Diphosphate  (cytosol)
   Genes: WP_002851288.1 or BN148_RS07635

2. Propinol Adenylate:Coa Ligase (AMP-Forming) Ec:6.2.1.17 Ec:6.2.1.1
   Propinol adenylate + Coenzyme A ⇌ AMP + proton + Propanoyl-CoA  (cytosol)
   Genes: BN148_RS07635 or WP_002851288.1

3. ATP:(R)-Glycerate 3-Phosphotransferase Ec:2.7.1.31
   ATP + D-glycerate → 3-Phospho-D-glycerate + ADP + proton  (cytosol)

4. Isocitrate:NADP+ Oxidoreductase (Decarboxylating) Ec:1.1.1.42
   Isocitrate + Nicotinamide adenine dinucleotide phosphate ⇌ oxalatosuccinate(3-) + proton + Nicotinamide adenine dinucleotide phosphate - reduced  (cytosol)
   Genes: BN148_RS02635

5. Oxalosuccinate:NADP+ Oxidoreductase (Decarboxylating) Ec:1.1.1.42
   oxalatosuccinate(3-) + proton → 2-Oxoglutarate + Carbon dioxide  (cytosol)
   Genes: BN148_RS02635

Subsystem: Unassigned